One subsystem of SRR9220797.asm1 (Gibbons-Lab/2021_microbiome_course_data), a genome-scale metabolic model of an organism or community that the file does not name: 25 reactions and 26 genes.
The model file names no subsystems; reactions are grouped by the subsystem or pathway that their identifiers have in BiGG, VMH, KEGG or MetaCyc, so a group may be only a fragment of its pathway.

reaction | equation | compartment | EC | gene rule | PMID
Alcohol dehydrogenase (ethanol, NADP) | Ethanol + NADP+ <-> Acetaldehyde + H+ + NADPH | cytosol | 1.1.1.1, 1.1.1.184, 1.1.1.2, 1.1.1.21, 1.1.1.71 | k141_21_153 or k141_21_486 or k141_8_107 | -
Enolase | D-Glycerate 2-phosphate <-> H2O + Phosphoenolpyruvate | cytosol | 4.2.1.11 | k141_21_340 | -
Pyruvate kinase | ADP + H+ + Phosphoenolpyruvate -> ATP + Pyruvate | cytosol | 2.7.1.40 | k141_21_306 | -
L-lactate dehydrogenase | L-Lactate + NAD+ <-> H+ + NADH + Pyruvate | cytosol | 1.1.1.27 | k141_20_75 or k141_25_158 | -
Pyruvate dehydrogenase | CoA + NAD+ + Pyruvate -> Acetyl-CoA + CO2 + NADH | cytosol | 1.2.1.51, 1.2.4.1, 1.8.1.4, 2.3.1.12 | k141_19_57 | -
Phosphoenolpyruvate synthase | ATP + H2O + Pyruvate -> AMP + 2 H+ + Phosphoenolpyruvate + Phosphate | cytosol | 2.7.9.2 | k141_28_8 | -
Fructose-bisphosphate aldolase | D-Fructose 1,6-bisphosphate <-> Dihydroxyacetone phosphate + Glyceraldehyde 3-phosphate | cytosol | 4.1.2.13 | k141_25_116 | -
Triose-phosphate isomerase | Dihydroxyacetone phosphate <-> Glyceraldehyde 3-phosphate | cytosol | 5.3.1.1 | k141_21_132 or k141_21_133 | -
Glyceraldehyde-3-phosphate dehydrogenase | Glyceraldehyde 3-phosphate + NAD+ + Phosphate <-> 3-Phospho-D-glyceroyl phosphate + H+ + NADH | cytosol | 1.2.1.12, 1.2.1.59 | k141_20_112 | -
Glyceraldehyde-3-phosphate dehydrogenase (NAD(P)+) (phosphorylating) | 3-Phospho-D-glyceroyl phosphate + H+ + NADPH -> Glyceraldehyde 3-phosphate + NADP+ + Phosphate | cytosol | 1.2.1.13, 1.2.1.59 | k141_20_112 | -
Phosphoglycerate kinase | 3-Phospho-D-glycerate + ATP <-> 3-Phospho-D-glyceroyl phosphate + ADP | cytosol | 2.7.2.3 | k141_21_133 | -
Fructose-bisphosphatase | D-Fructose 1,6-bisphosphate + H2O -> D-Fructose 6-phosphate + Phosphate | cytosol | 3.1.3.11 | k141_19_107 | -
Glucose 6 phosphate isomerase | Beta D glucose 6 phosphate <-> D-Fructose 6-phosphate | cytosol | 5.3.1.9 | k141_28_71 | -
Glucose-6-phosphate isomerase | D-Glucose 6-phosphate <-> D-Fructose 6-phosphate | cytosol | 5.3.1.9 | k141_28_71 | -
Glucose-6-phosphateisomerase,glycosome | Alpha-D-glucose 6 phosphate <-> D-Fructose 6-phosphate | cytosol | - | k141_28_71 | -
Glucose-1-phosphatase | D-Glucose 1-phosphate + H2O -> D-Glucose + Phosphate | cytosol | 3.1.3.10 | k141_19_107 or k141_19_24 or k141_21_188 | -
GalMr_2 | Alpha D-glucose <-> D-Glucose | cytosol | - | - | -
Hexokinase (D-glucose:ATP) | ATP + D-Glucose -> ADP + D-Glucose 6-phosphate + H+ | cytosol | 2.7.1.1, 2.7.1.2 | k141_19_70 or k141_20_97 or k141_24_5 | -
Glucose-6-phosphate phosphatase | D-Glucose 6-phosphate + H2O -> D-Glucose + Phosphate | cytosol | 3.1.3.58, 3.1.3.9 | k141_19_24 or k141_19_70 | -
Glucose-1-phosphatase | D-Glucose 1-phosphate + H2O -> D-Glucose + Phosphate | periplasm | 3.1.3.10 | k141_0_21 | -
Glycine-cleavage complex | Dihydrolipolprotein H2S2X + NAD+ -> H+ + Lipoylprotein S2X + NADH | cytosol | 1.8.1.4 | k141_19_57 or k141_8_46 | -
Glucose-1-phosphate adenylyltransferase | ATP + D-Glucose 1-phosphate + H+ -> ADPglucose + Diphosphate | cytosol | 2.7.7.27 | k141_21_252 | -
Phosphoglycerate mutase | D-Glycerate 2-phosphate <-> 3-Phospho-D-glycerate | cytosol | 5.4.2.1, 5.4.2.11, 5.4.2.12 | k141_28_222 | -
1,4-alpha-glucan branching enzyme (glycogen -> bglycogen) | Glycogen C6H10O5 -> Branching glycogen | cytosol | 2.4.1.18 | k141_21_317 | -
Glycogen debranching enzyme (bglycogen -> glycogen) | Branching glycogen -> Glycogen C6H10O5 | cytosol | 2.4.1.18 | k141_21_289 | -

Genes: k141_21_153, k141_21_486, k141_8_107, k141_21_340, k141_25_116, k141_19_107, k141_19_24, k141_21_188, k141_0_21, k141_28_71, k141_19_70, k141_20_112, k141_19_57, k141_8_46, k141_21_317, k141_21_289, k141_21_252, k141_20_97, k141_24_5, k141_20_75, k141_25_158, k141_21_133, k141_28_222, k141_28_8, k141_21_306, k141_21_132

Subsystem: Glycolysis / Gluconeogenesis